A KEGG organism pathway
Organism: Diaphorobacter sp. MNS-0 (Prokaryotes > Bacteria > Betaproteobacteria > Diaphorobacter)
Derived from the reference map by orthology, which does not show that the pathway is active here.
Only part of this genome's gene assignments is listed here.

Genes:
- xth (K2L43_01355): exodeoxyribonuclease III [K01142; EC 3.1.11.2]
- xth (K2L43_06125): exodeoxyribonuclease III [K01142; EC 3.1.11.2]
- ligA (K2L43_09235): DNA ligase (NAD+) [K01972; EC 6.5.1.2]
- polA (K2L43_14300): DNA polymerase I [K02335; EC 2.7.7.7]
- mutY (K2L43_04720): A/G-specific adenine glycosylase [K03575; EC 3.2.2.31]
- recJ (K2L43_14740): single-stranded-DNA-specific exonuclease [K07462; EC 3.1.-.-]
- mutM (K2L43_04710): formamidopyrimidine-DNA glycosylase [K10563; EC 3.2.2.23, 4.2.99.18]
- nth (K2L43_13530): endonuclease III [K10773; EC 3.2.2.-, 4.2.99.18]
- K2L43_09650: helix-turn-helix domain-containing protein [K13529; EC 3.2.2.21]

This pathway is Base excision repair - Diaphorobacter sp. MNS-0.
KEGG pathway dim03410
Class: Genetic Information Processing > Replication and repair
